Exchange and demand reactions in Latilactobacillus sakei subsp. sakei LS25
Subsystem of Lactobacillus sakei subsp. sakei LS25 (Tjmoutinho/Lactobacillus), a genome-scale metabolic model of Latilactobacillus sakei subsp. sakei LS25. It holds 94 reactions.

Boundary reactions, extracellular, both ways: L-methionine R-oxide; Pb; L-alanylglycine; ala-L-Thr-L; ala-L-glu-L; Salicin; Cd2+; GLUM; D-Fructose; H2O; L-Glutamate; Na+; Cu2+; D-Mannitol; Cys-Gly; H+; GLCN; L-Arginine; Ornithine; Maltose; Glycerol; Gly-Met; Phosphate; L-Methionine; Choline sulfate; Zn2+; Choline; ala-L-asp-L; Sucrose; Dulcose; 2-keto-3-deoxygluconate; Gly-Phe; L-Serine; Xylose; D-Methionine; N-Acetyl-D-glucosamine; Butyro-betaine; Gly-Cys; Ursin; XAN; Gly-Gln; Allantoin; Sorbitol; Cytosine; Mg; D-Mannose; Thiamin; L-Lysine; BET; Gly-Tyr; fe3; Mn2+; Co2+; ARSENOBETAINE; L-Methionine S-oxide; Hg2+; Ala-Leu; gly-asp-L; D-Glucose; TRHL; D-Ribose; HYXN; crotonobetaine; gly-pro-L; Gly-Leu; BIOT; O2; gly-glu-L; Ala-Gln; Uracil; met-L-ala-L; gly-asn-L; K+; LACT; Ala-His; CELB; CO2; Folate; Cl-; Menaquinone 7; L-Isoleucine; Ca2+; L-Valine; Riboflavin; NADP; ocdca; Heme; Sulfate; Putrescine; meso-2,6-Diaminopimelate; CoA; L-Tryptophan; Spermidine.
Boundary reactions, cytosol, both ways: Biomass.